One subsystem of MALME_3M (SysBioChalmers/EnzymeConstrained_humanModels), a genome-scale metabolic model of Homo sapiens: 8 reactions and 6 genes.

- H2O + sulfoglycolithocholate → glycolithocholate + H+ + sulfate in the cytosol. Steryl-Sulfatase (EC 3.1.6.2), encoded by STS. PMID 1606923, 10049998.
- AMP + choloyl-CoA + PPi ⇌ ATP + cholate + CoA in the endoplasmic reticulum. HMR_1848 (EC 6.2.1.7), encoded by SLC27A5. PMID 10749848, 10884298, 438652.
- 2 ATP [cytosol] + chenodiol [cytosol] + 2 H2O [cytosol] → 2 ADP [cytosol] + chenodiol [extracellular] + 2 Pi [cytosol]. HMR_1853, encoded by ABCC2 or ABCC1. PMID 14716480, 15209530, 15297262.
- ATP [cytosol] + glycocholate [cytosol] + H2O [cytosol] → ADP [cytosol] + glycocholate [extracellular] + Pi [cytosol]. HMR_1868, encoded by ABCC4 or SLC51A. PMID 12663868, 17404808, 11076396.
- ATP [cytosol] + H2O [cytosol] + taurocholate [cytosol] → ADP [cytosol] + Pi [cytosol] + taurocholate [extracellular]. HMR_1870, encoded by ABCC4 or SLC51A. PMID 12663868, 17404808, 11076396.
- ATP [cytosol] + H2O [cytosol] + taurochenodeoxycholate [cytosol] → ADP [cytosol] + Pi [cytosol] + taurochenodeoxycholate [extracellular]. HMR_1872, encoded by ABCC1 or ABCC4 or SLC51A. PMID 12663868, 17404808, 11076396.
- ATP [cytosol] + glycochenodeoxycholate [cytosol] + H2O [cytosol] → ADP [cytosol] + glycochenodeoxycholate [extracellular] + Pi [cytosol]. HMR_1874, encoded by ABCC4 or SLC51A. PMID 12663868, 17404808, 11076396.
- ATP [cytosol] + bilirubin-bisglucuronoside [cytosol] + H2O [cytosol] → ADP [cytosol] + bilirubin-bisglucuronoside [extracellular] + Pi [cytosol]. HMR_1896, encoded by ABCC2 or ABCC1. PMID 16983557, 16847695.

Subsystem: Bile acid recycling